A KEGG organism pathway
Organism: Opacimonas immobilis (Prokaryotes > Bacteria > other Gammaproteobacteria > Opacimonas)
Genes are placed on KEGG's reference pathway by orthology. The organism may not use every step.
Only part of this genome's gene assignments is listed here. (part 4 of 5)

Reaction sequence 54
4. CTP <=> CDP. ATP + CDP <=> ADP + CTP (R00570, EC 2.7.4.6). Catalysed by nucleoside-diphosphate kinase: ndk.

Reaction sequence 55 (genes listed for only part of it)
1. Sedoheptulose 7-phosphate <=> D-glycero-beta-D-manno-Heptose 7-phosphate (R05645, EC 5.3.1.28). Catalysed by D-sedoheptulose 7-phosphate isomerase: ACM613_05375.
2. D-glycero-beta-D-manno-Heptose 7-phosphate <=> D-glycero-beta-D-manno-Heptose 1,7-bisphosphate. ATP + D-glycero-beta-D-manno-Heptose 7-phosphate <=> ADP + D-glycero-beta-D-manno-Heptose 1,7-bisphosphate (R05646, EC 2.7.1.167). Catalysed by D-beta-D-heptose 7-phosphate kinase / D-beta-D-heptose 1-phosphate adenosyltransferase: hldE (ACM613_00080).
3. D-glycero-beta-D-manno-Heptose 1,7-bisphosphate <=> D-glycero-beta-D-manno-Heptose 1-phosphate. Reaction R05647.
4. D-glycero-beta-D-manno-Heptose 1-phosphate <=> ADP-D-glycero-beta-D-manno-heptose. ATP + D-glycero-beta-D-manno-Heptose 1-phosphate <=> Diphosphate + ADP-D-glycero-beta-D-manno-heptose (R05644, EC 2.7.7.70). Catalysed by D-beta-D-heptose 7-phosphate kinase / D-beta-D-heptose 1-phosphate adenosyltransferase: hldE.
5. ADP-D-glycero-beta-D-manno-heptose <=> ADP-L-glycero-beta-D-manno-heptose. Reaction R05176.

Reaction sequence 56 (genes listed for only part of it)
1. Tetrahydrofolate <=> 5,10-Methylenetetrahydrofolate. 5,10-Methylenetetrahydrofolate + Glycine + H2O <=> Tetrahydrofolate + L-Serine (R00945, EC 2.1.2.1). Catalysed by glycine hydroxymethyltransferase: glyA (ACM613_06545).
2. 5,10-Methylenetetrahydrofolate <=> 5,10-Methenyltetrahydrofolate. 5,10-Methylenetetrahydrofolate + NADP+ <=> 5,10-Methenyltetrahydrofolate + NADPH (R01220, EC 1.5.1.5). Catalysed by methylenetetrahydrofolate dehydrogenase (NADP+) / methenyltetrahydrofolate cyclohydrolase: folD (ACM613_06260).
3. 5,10-Methenyltetrahydrofolate <=> 10-Formyltetrahydrofolate. 5,10-Methenyltetrahydrofolate + H2O <=> 10-Formyltetrahydrofolate + H+ (R01655, EC 3.5.4.9). Catalysed by methylenetetrahydrofolate dehydrogenase (NADP+) / methenyltetrahydrofolate cyclohydrolase: folD.
4. 10-Formyltetrahydrofolate <=> Tetrahydrofolate. Reaction R00943.

Reaction sequence 57 (genes listed for only part of it)
1. Pyruvate <=> (R)-2-Methylmalate. Reaction R07399.
2. (R)-2-Methylmalate <=> 2-Methylmaleate. (R)-2-Methylmalate <=> 2-Methylmaleate + H2O (R03896, EC 4.2.1.35). Catalysed by 3-isopropylmalate/(R)-2-methylmalate dehydratase large subunit: leuC; 3-isopropylmalate/(R)-2-methylmalate dehydratase small subunit: leuD.
3. 2-Methylmaleate <=> D-erythro-3-Methylmalate. 2-Methylmaleate + H2O <=> D-erythro-3-Methylmalate (R03898, EC 4.2.1.35). Catalysed by 3-isopropylmalate/(R)-2-methylmalate dehydratase large subunit: leuC; 3-isopropylmalate/(R)-2-methylmalate dehydratase small subunit: leuD.
4. D-erythro-3-Methylmalate <=> 2-Oxobutanoate. 2-Oxobutanoate + CO2 + NADH + H+ <=> D-erythro-3-Methylmalate + NAD+ (R00994, EC 1.1.1.85). Catalysed by 3-isopropylmalate dehydrogenase: leuB.

Reaction sequence 58 (genes listed for only part of it)
1. Ammonia <=> L-Glutamine. ATP + L-Glutamate + Ammonia <=> ADP + Orthophosphate + L-Glutamine (R00253, EC 6.3.1.2). Catalysed by glutamine synthetase: glnA (ACM613_00350).
2. L-Glutamine <=> Carbamoyl phosphate. Reaction R00575 (carB, carA), as in step 1 of reaction sequence 44.
3. Carbamoyl phosphate <=> L-Citrulline. Reaction R01398.
4. L-Citrulline <=> N-(L-Arginino)succinate. Reaction R01954.
5. N-(L-Arginino)succinate <=> L-Arginine. N-(L-Arginino)succinate <=> Fumarate + L-Arginine (R01086, EC 4.3.2.1). Catalysed by argininosuccinate lyase: argH (ACM613_01480).
6. L-Arginine <=> CO2 + Ammonia. Reaction R13308.

Reaction sequence 59 (genes listed for only part of it)
1. Phosphoenolpyruvate <=> Oxaloacetate. Orthophosphate + Oxaloacetate <=> H2O + Phosphoenolpyruvate + CO2 (R00345, EC 4.1.1.31). Catalysed by phosphoenolpyruvate carboxylase: ppc (ACM613_01085).
2. Oxaloacetate <=> L-Aspartate. Reaction R00355.
3. L-Aspartate <=> Oxaloacetate. Reaction R00355.
4. Oxaloacetate <=> Phosphoenolpyruvate. ATP + Oxaloacetate <=> ADP + Phosphoenolpyruvate + CO2 (R00341, EC 4.1.1.49). Catalysed by phosphoenolpyruvate carboxykinase (ATP): pckA (ACM613_01015).

Further reactions
  3-Hydroxypropionyl-CoA <=> Propenoyl-CoA. 3-Hydroxypropionyl-CoA <=> Propenoyl-CoA + H2O (R03045, EC 4.2.1.17). Catalysed by 3-hydroxyacyl-CoA dehydrogenase / enoyl-CoA hydratase / 3-hydroxybutyryl-CoA epimerase: fadJ; 3-hydroxyacyl-CoA dehydrogenase / enoyl-CoA hydratase / 3-hydroxybutyryl-CoA epimerase / enoyl-CoA isomerase: fadB.
  3-Oxo-OPC8-CoA <=> OPC6-CoA. OPC6-CoA + Acetyl-CoA <=> CoA + 3-Oxo-OPC8-CoA (R07891, EC 2.3.1.16). Catalysed by acetyl-CoA acyltransferase: fadA, fadI.
  3-Oxo-OPC6-CoA <=> OPC4-CoA. OPC4-CoA + Acetyl-CoA <=> CoA + 3-Oxo-OPC6-CoA (R07895, EC 2.3.1.16). Catalysed by acetyl-CoA acyltransferase: fadA, fadI.
  3-Oxo-OPC4-CoA <=> (+)-7-Isojasmonic acid CoA. (+)-7-Isojasmonic acid CoA + Acetyl-CoA <=> CoA + 3-Oxo-OPC4-CoA (R07899, EC 2.3.1.16). Catalysed by acetyl-CoA acyltransferase: fadA, fadI.
  2-Oxoglutarate <=> L-Glutamate. L-Glutamate + NADP+ + H2O <=> 2-Oxoglutarate + Ammonia + NADPH + H+ (R00248, EC 1.4.1.13). Catalysed by glutamate synthase (NADPH) large chain: gltB (ACM613_00270).
  L-Methionine <=> S-Adenosyl-L-methionine. Orthophosphate + Diphosphate + S-Adenosyl-L-methionine <=> ATP + L-Methionine + H2O (R00177, EC 2.5.1.6). Catalysed by S-adenosylmethionine synthetase: metK (ACM613_05570).
  15-cis-Phytoene <=> all-trans-Phytofluene. 15-cis-Phytoene + Acceptor <=> all-trans-Phytofluene + Reduced acceptor (R09692, EC 1.3.99.28, 1.3.99.29, 1.3.99.31). Catalysed by phytoene desaturase: crtI (ACM613_00675).
  all-trans-Phytofluene <=> all-trans-zeta-Carotene. all-trans-Phytofluene + Acceptor <=> all-trans-zeta-Carotene + Reduced acceptor (R04787, EC 1.3.99.28, 1.3.99.29, 1.3.99.31). Catalysed by phytoene desaturase: crtI.
  all-trans-zeta-Carotene <=> all-trans-Neurosporene. all-trans-zeta-Carotene + Reduced acceptor + Oxygen <=> all-trans-Neurosporene + 2 H2O + Acceptor (R04798, EC 1.3.99.26, 1.3.99.28, 1.3.99.31). Catalysed by phytoene desaturase: crtI.
  all-trans-Neurosporene <=> Lycopene. all-trans-Neurosporene + Reduced acceptor + Oxygen <=> Lycopene + Acceptor + 2 H2O (R04800, EC 1.3.99.26, 1.3.99.31). Catalysed by phytoene desaturase: crtI.
  Thiamin monophosphate <=> Thiamin diphosphate. ATP + Thiamin monophosphate <=> ADP + Thiamin diphosphate (R00617, EC 2.7.4.16). Catalysed by thiamine-monophosphate kinase: thiL (ACM613_06580).
  Demethylmenaquinol <=> Menaquinol. Demethylmenaquinol + S-Adenosyl-L-methionine <=> Menaquinol + S-Adenosyl-L-homocysteine (R09736, EC 2.1.1.163). Catalysed by demethylmenaquinone methyltransferase / 2-methoxy-6-polyprenyl-1,4-benzoquinol methylase: ubiE.
  5-Carboxy-2-pentenoyl-CoA <=> (3S)-3-Hydroxyadipyl-CoA. 5-Carboxy-2-pentenoyl-CoA + H2O <=> (3S)-3-Hydroxyadipyl-CoA (R06942, EC 4.2.1.17). Catalysed by 3-hydroxyacyl-CoA dehydrogenase / enoyl-CoA hydratase / 3-hydroxybutyryl-CoA epimerase: fadJ; 3-hydroxyacyl-CoA dehydrogenase / enoyl-CoA hydratase / 3-hydroxybutyryl-CoA epimerase / enoyl-CoA isomerase: fadB.
  (3S)-3-Hydroxyadipyl-CoA <=> 3-Oxoadipyl-CoA. (3S)-3-Hydroxyadipyl-CoA + NAD+ <=> 3-Oxoadipyl-CoA + NADH + H+ (R06941, EC 1.1.1.35). Catalysed by 3-hydroxyacyl-CoA dehydrogenase / enoyl-CoA hydratase / 3-hydroxybutyryl-CoA epimerase: fadJ; 3-hydroxyacyl-CoA dehydrogenase / enoyl-CoA hydratase / 3-hydroxybutyryl-CoA epimerase / enoyl-CoA isomerase: fadB.
  3-Oxoadipyl-CoA <=> Succinyl-CoA. Succinyl-CoA + Acetyl-CoA <=> CoA + 3-Oxoadipyl-CoA (R00829, EC 2.3.1.16). Catalysed by acetyl-CoA acyltransferase: fadA, fadI.
  Coproporphyrin III <=> Fe-coproporphyrin III. Fe-coproporphyrin III + 2 H+ <=> Coproporphyrin III + Fe2+ (R11329, EC 4.99.1.9). Catalysed by protoporphyrin/coproporphyrin ferrochelatase: hemH.
  3-Hydroxy-L-kynurenine <=> 3-Hydroxyanthranilate. 3-Hydroxy-L-kynurenine + H2O <=> 3-Hydroxyanthranilate + L-Alanine (R02668, EC 3.7.1.3). Catalysed by kynureninase: kynU (ACM613_01760).
  D-Mannose 6-phosphate <=> D-Mannose 1-phosphate (R01818, EC 5.4.2.8). Catalysed by phosphomannomutase: ACM613_06965.
  Indoleglycerol phosphate <=> Indole. Indoleglycerol phosphate <=> Indole + D-Glyceraldehyde 3-phosphate (R02340, EC 4.2.1.20). Catalysed by tryptophan synthase alpha chain: trpA.
  3-Methyl-2-oxobutanoic acid <=> 2-Dehydropantoate. 5,10-Methylenetetrahydrofolate + 3-Methyl-2-oxobutanoic acid + H2O <=> Tetrahydrofolate + 2-Dehydropantoate (R01226, EC 2.1.2.11). Catalysed by 3-methyl-2-oxobutanoate hydroxymethyltransferase: panB (ACM613_04405).
  Pantetheine 4'-phosphate <=> Dephospho-CoA. ATP + Pantetheine 4'-phosphate <=> Diphosphate + Dephospho-CoA (R03035, EC 2.7.7.3). Catalysed by pantetheine-phosphate adenylyltransferase: coaD (ACM613_03540).
  Acetate <=> Acetyl-CoA. ATP + Acetate + CoA <=> AMP + Diphosphate + Acetyl-CoA (R00235, EC 6.2.1.1). Catalysed by acetyl-CoA synthetase: acs (ACM613_01170).
  5,10-Methylenetetrahydrofolate <=> 5-Methyltetrahydrofolate. 5-Methyltetrahydrofolate + NAD+ <=> 5,10-Methylenetetrahydrofolate + NADH + H+ (R07168, EC 1.5.1.54). Catalysed by methylenetetrahydrofolate reductase (NADH): metF (ACM613_04495).
  IMP <=> Inosine. IMP + H2O <=> Inosine + Orthophosphate (R01126, EC 3.1.3.5, 3.1.3.-). Catalysed by 5'/3'-nucleotidase: surE (ACM613_04910); GMP/IMP 5'-nucleotidase: yrfG (ACM613_02405).
  AMP <=> Adenosine. AMP + H2O <=> Adenosine + Orthophosphate (R00183, EC 3.1.3.5). Catalysed by 5'/3'-nucleotidase: surE.
  Thiamin monophosphate <=> Thiamine. Thiamin monophosphate + H2O <=> Thiamine + Orthophosphate (R02135, EC 3.1.3.100). Catalysed by ribosome biogenesis GTPase / thiamine phosphate phosphatase: rsgA (ACM613_01395).
  UDP-N-acetyl-alpha-D-glucosamine <=> UDP-2-acetamido-2,6-dideoxy-beta-L-arabino-hexos-4-ulose. UDP-N-acetyl-alpha-D-glucosamine <=> UDP-2-acetamido-2,6-dideoxy-beta-L-arabino-hexos-4-ulose + H2O (R09697, EC 4.2.1.115). Catalysed by UDP-N-acetylglucosamine 4,6-dehydratase: pseB (ACM613_07770).
  Starch <=> Maltodextrin. Starch + n H2O <=> (n+1) Maltodextrin (R11261, EC 3.2.1.68). Catalysed by isoamylase: glgX (ACM613_10560).
  L-Threonine <=> 2-Oxobutanoate. L-Threonine <=> 2-Oxobutanoate + Ammonia (R00996, EC 4.3.1.19). Catalysed by threonine dehydratase: ilvA (ACM613_02585).
  (2R)-3-Sulfolactate <=> 3-Sulfopyruvate. (2R)-3-Sulfolactate + NAD+ <=> 3-Sulfopyruvate + NADH + H+ (R07136, EC 1.1.1.37). Catalysed by malate dehydrogenase: mdh.
  4-Maleylacetoacetate <=> 4-Fumarylacetoacetate (R03181, EC 5.2.1.2). Catalysed by maleylacetoacetate isomerase: maiA (ACM613_06750).
  L-Aspartate <=> beta-Alanine. L-Aspartate <=> beta-Alanine + CO2 (R00489, EC 4.1.1.11). Catalysed by aspartate 1-decarboxylase: panP (ACM613_04395).
  (R)-Pantoate + beta-Alanine <=> Pantothenate. ATP + (R)-Pantoate + beta-Alanine <=> AMP + Diphosphate + Pantothenate (R02473, EC 6.3.2.1). Catalysed by pantoate--beta-alanine ligase: panC (ACM613_04400).
  O-Phospho-L-homoserine <=> L-Threonine. O-Phospho-L-homoserine + H2O <=> L-Threonine + Orthophosphate (R01466, EC 4.2.3.1). Catalysed by threonine synthase: thrC (ACM613_05475).
  Dephospho-CoA <=> CoA. ATP + Dephospho-CoA <=> ADP + CoA (R00130, EC 2.7.1.24). Catalysed by dephospho-CoA kinase: coaE (ACM613_05765).
  Reduced FMN <=> FMN. Reduced FMN + NAD+ <=> FMN + NADH + H+ (R05705, EC 1.5.1.41). Catalysed by NAD(P)H-flavin reductase: fre (ACM613_01355).
  1-Dephospho-KDO2-lipid A <=> 1-PEtN-KDO2-lipid A. Phosphatidylethanolamine + 1-Dephospho-KDO2-lipid A <=> Diacylglycerol + 1-PEtN-KDO2-lipid A (R12202, EC 2.7.8.43). Catalysed by lipid A ethanolaminephosphotransferase: ACM613_03990.
  GTP <=> (8S)-3',8-Cyclo-7,8-dihydroguanosine 5'-triphosphate. GTP + S-Adenosyl-L-methionine + Reduced acceptor <=> (8S)-3',8-Cyclo-7,8-dihydroguanosine 5'-triphosphate + 5'-Deoxyadenosine + L-Methionine + Acceptor (R09394, EC 4.1.99.22). Catalysed by GTP 3',8-cyclase: moaA (ACM613_03015).
  (8S)-3',8-Cyclo-7,8-dihydroguanosine 5'-triphosphate <=> Precursor Z. (8S)-3',8-Cyclo-7,8-dihydroguanosine 5'-triphosphate + H2O <=> Precursor Z + Diphosphate (R11372, EC 4.6.1.17). Catalysed by cyclic pyranopterin monophosphate synthase: moaC (ACM613_02985).
  Molybdopterin <=> Adenylated molybdopterin. ATP + Molybdopterin <=> Diphosphate + Adenylated molybdopterin (R09726, EC 2.7.7.75). Catalysed by molybdopterin adenylyltransferase: moaB (ACM613_02980).
  L-Serine <=> Pyruvate. L-Serine <=> Pyruvate + Ammonia (R00220, EC 4.3.1.19). Catalysed by threonine dehydratase: ilvA.
  8-Amino-7-(carboxyamino)nonanoate <=> Dethiobiotin. 8-Amino-7-(carboxyamino)nonanoate + ATP <=> Dethiobiotin + ADP + Orthophosphate (R12934, EC 6.3.3.3). Catalysed by dethiobiotin synthetase: bioD.
  Decaprenol phosphate + UDP-N-acetyl-D-glucosamine <=> GlcNAc-pyrophosphoryldecaprenol. UDP-N-acetyl-D-glucosamine + Decaprenol phosphate <=> UMP + GlcNAc-pyrophosphoryldecaprenol (R12075, EC 2.7.8.35). Catalysed by UDP-GlcNAc:undecaprenyl-phosphate/decaprenyl-phosphate GlcNAc-1-phosphate transferase: wecA (ACM613_07885), wecA (ACM613_07895).
  1D-myo-Inositol 3-phosphate <=> myo-Inositol. 1D-myo-Inositol 3-phosphate + H2O <=> myo-Inositol + Orthophosphate (R01187, EC 3.1.3.25). Catalysed by myo-inositol-1(or 4)-monophosphatase: suhB (ACM613_06130).
  L-Arginine <=> Agmatine. L-Arginine <=> Agmatine + CO2 (R00566, EC 4.1.1.19). Catalysed by arginine decarboxylase: speA (ACM613_02150).
  6-Phospho-D-gluconate <=> 2-Dehydro-3-deoxy-6-phospho-D-gluconate. 6-Phospho-D-gluconate <=> 2-Dehydro-3-deoxy-6-phospho-D-gluconate + H2O (R02036, EC 4.2.1.12). Catalysed by phosphogluconate dehydratase: edd (ACM613_10595).
  UDP-alpha-D-galactose <=> UDP-glucose. UDP-glucose <=> UDP-alpha-D-galactose (R00291, EC 5.1.3.2). Catalysed by UDP-glucose 4-epimerase: galE (ACM613_07880), galE (ACM613_11620).
  sn-Glycerol 3-phosphate <=> 1-Acyl-sn-glycerol 3-phosphate. sn-Glycerol 3-phosphate + Acyl-CoA <=> 1-Acyl-sn-glycerol 3-phosphate + CoA (R00851, EC 2.3.1.15). Catalysed by glycerol-3-phosphate O-acyltransferase: plsB (ACM613_02575).
  (S)-1-Pyrroline-5-carboxylate <=> L-Proline. L-Proline + NAD+ <=> (S)-1-Pyrroline-5-carboxylate + NADH + H+ (R01248, EC 1.5.1.2). Catalysed by pyrroline-5-carboxylate reductase: proC.
  GMP <=> Guanosine. GMP + H2O <=> Guanosine + Orthophosphate (R01227, EC 3.1.3.5, 3.1.3.-). Catalysed by 5'/3'-nucleotidase: surE; GMP/IMP 5'-nucleotidase: yrfG.
  Sedoheptulose 7-phosphate <=> D-glycero-alpha-D-manno-Heptose 7-phosphate (R09769, EC 5.3.1.28). Catalysed by D-sedoheptulose 7-phosphate isomerase: ACM613_05375.
  L-Arogenate <=> L-Phenylalanine. L-Arogenate <=> L-Phenylalanine + H2O + CO2 (R00691, EC 4.2.1.51). Catalysed by chorismate mutase / prephenate dehydratase: pheA.
  O-Acetyl-L-serine + Hydrogen sulfide <=> L-Cysteine. O-Acetyl-L-serine + Hydrogen sulfide <=> L-Cysteine + Acetate (R00897, EC 2.5.1.47). Catalysed by cysteine synthase: cysK (ACM613_08445).
  Nitrite <=> Ammonia. Ammonia + 3 NAD+ + 2 H2O <=> Nitrite + 3 NADH + 3 H+ (R00787, EC 1.7.1.15). Catalysed by nitrite reductase (NADH) small subunit: nirD (ACM613_02935).
  2-Oxoadipate <=> Glutaryl-CoA. 2-Oxoadipate + CoA + NAD+ <=> Glutaryl-CoA + CO2 + NADH + H+ (R01933, EC 1.2.1.-). Catalysed by dihydrolipoyl dehydrogenase: lpdA; 2-oxoglutarate dehydrogenase E2 component (dihydrolipoamide succinyltransferase): odhB.
  Malonyl-[acyl-carrier protein] + Hexadecanoyl-[acp] <=> 3-Oxostearoyl-[acp]. Hexadecanoyl-[acp] + Malonyl-[acyl-carrier protein] <=> 3-Oxostearoyl-[acp] + Acyl-carrier protein + CO2 (R07762, EC 2.3.1.179, 2.3.1.41). Catalysed by 3-oxoacyl-[acyl-carrier-protein] synthase I: fabB; 3-oxoacyl-[acyl-carrier-protein] synthase II: fabF.
  3-Oxostearoyl-[acp] <=> (3R)-3-Hydroxyoctadecanoyl-[acyl-carrier protein]. 3-Oxostearoyl-[acp] + NADPH + H+ <=> (3R)-3-Hydroxyoctadecanoyl-[acyl-carrier protein] + NADP+ (R07763, EC 1.1.1.100). Catalysed by 3-oxoacyl-[acyl-carrier protein] reductase: fabG.
  (3R)-3-Hydroxyoctadecanoyl-[acyl-carrier protein] <=> (2E)-Octadecenoyl-[acp]. (3R)-3-Hydroxyoctadecanoyl-[acyl-carrier protein] <=> (2E)-Octadecenoyl-[acp] + H2O (R07764, EC 2.3.1.-, 4.2.1.-). Catalysed by 3-hydroxyacyl-[acyl-carrier-protein] dehydratase: fabZ.
  CoA <=> Acyl-carrier protein. CoA + Apo-[acyl-carrier protein] <=> Adenosine 3',5'-bisphosphate + Acyl-carrier protein (R01625, EC 2.7.8.7). Catalysed by holo-[acyl-carrier protein] synthase: acpS (ACM613_05315).
  Pantetheine 4'-phosphate <=> Dephospho-CoA. Dephospho-CoA + H2O <=> Pantetheine 4'-phosphate + AMP (R03036, EC 3.6.1.9). Catalysed by nucleoside triphosphate diphosphatase: mazG (ACM613_05330).
  Acetoacetyl-CoA <=> Acetoacetate. Succinyl-CoA + Acetoacetate <=> Succinate + Acetoacetyl-CoA (R00410, EC 2.8.3.5). Catalysed by 3-oxoacid CoA-transferase subunit B: ACM613_08275.
  (S)-3-Hydroxybutanoyl-CoA <=> (R)-3-Hydroxybutanoyl-CoA (R03276, EC 5.1.2.3). Catalysed by 3-hydroxyacyl-CoA dehydrogenase / enoyl-CoA hydratase / 3-hydroxybutyryl-CoA epimerase: fadJ; 3-hydroxyacyl-CoA dehydrogenase / enoyl-CoA hydratase / 3-hydroxybutyryl-CoA epimerase / enoyl-CoA isomerase: fadB.
  Crotonoyl-CoA <=> Butanoyl-CoA. Butanoyl-CoA + NAD+ <=> Crotonoyl-CoA + NADH + H+ (R01171, EC 1.3.1.44). Catalysed by enoyl-[acyl-carrier protein] reductase / trans-2-enoyl-CoA reductase (NAD+): fabV.
  Propanoyl-CoA <=> 2-Methylacetoacetyl-CoA. Propanoyl-CoA + Acetyl-CoA <=> CoA + 2-Methylacetoacetyl-CoA (R00927, EC 2.3.1.16). Catalysed by acetyl-CoA acyltransferase: fadA, fadI.
  L-Glutamate <=> L-Glutamine. L-Glutamine + H2O <=> L-Glutamate + Ammonia (R00256, EC 6.3.5.5). Catalysed by carbamoyl-phosphate synthase large subunit: carB; carbamoyl-phosphate synthase small subunit: carA.
  2-Oxoglutarate <=> L-Glutamate. 2 L-Glutamate + NADP+ <=> L-Glutamine + 2-Oxoglutarate + NADPH + H+ (R00114, EC 1.4.1.13). Catalysed by glutamate synthase (NADPH) large chain: gltB.
  L-Glutamate <=> (S)-1-Pyrroline-5-carboxylate. (S)-1-Pyrroline-5-carboxylate + NAD+ + 2 H2O <=> L-Glutamate + NADH + H+ (R00707, EC 1.2.1.88). Catalysed by RHH-type transcriptional regulator, proline utilization regulon repressor / proline dehydrogenase / delta 1-pyrroline-5-carboxylate dehydrogenase: putA.
  L-erythro-4-Hydroxyglutamate <=> L-1-Pyrroline-3-hydroxy-5-carboxylate. L-1-Pyrroline-3-hydroxy-5-carboxylate + NAD+ + 2 H2O <=> L-erythro-4-Hydroxyglutamate + NADH + H+ (R04444, EC 1.2.1.88). Catalysed by RHH-type transcriptional regulator, proline utilization regulon repressor / proline dehydrogenase / delta 1-pyrroline-5-carboxylate dehydrogenase: putA.
  L-erythro-4-Hydroxyglutamate <=> L-1-Pyrroline-3-hydroxy-5-carboxylate. L-1-Pyrroline-3-hydroxy-5-carboxylate + NADP+ + 2 H2O <=> L-erythro-4-Hydroxyglutamate + NADPH + H+ (R04445, EC 1.2.1.88). Catalysed by RHH-type transcriptional regulator, proline utilization regulon repressor / proline dehydrogenase / delta 1-pyrroline-5-carboxylate dehydrogenase: putA.
  L-erythro-4-Hydroxyglutamate <=> L-4-Hydroxyglutamate semialdehyde. L-erythro-4-Hydroxyglutamate + NADH + H+ <=> L-4-Hydroxyglutamate semialdehyde + NAD+ + H2O (R05051, EC 1.2.1.88). Catalysed by RHH-type transcriptional regulator, proline utilization regulon repressor / proline dehydrogenase / delta 1-pyrroline-5-carboxylate dehydrogenase: putA.
  L-Threonine <=> L-2-Amino-3-oxobutanoic acid. L-Threonine + NAD+ <=> L-2-Amino-3-oxobutanoic acid + NADH + H+ (R01465, EC 1.1.1.103). Catalysed by threonine 3-dehydrogenase: tdh (ACM613_03565).
  Acetate <=> Acetyl adenylate. ATP + Acetate <=> Diphosphate + Acetyl adenylate (R00316, EC 6.2.1.1). Catalysed by acetyl-CoA synthetase: acs.
  Acetyl adenylate <=> Acetyl-CoA. Acetyl adenylate + CoA <=> AMP + Acetyl-CoA (R00236, EC 6.2.1.1). Catalysed by acetyl-CoA synthetase: acs.
  Pyruvate <=> Acetyl-CoA. Pyruvate + CoA + NAD+ <=> Acetyl-CoA + CO2 + NADH + H+ (R00209, EC 1.2.1.104). Catalysed by pyruvate dehydrogenase E1 component: aceE (ACM613_05810); dihydrolipoyl dehydrogenase: lpdA; pyruvate dehydrogenase E2 component (dihydrolipoyllysine-residue acetyltransferase): aceF (ACM613_05815).
  Phosphoenolpyruvate <=> Pyruvate. Nucleoside triphosphate + Pyruvate <=> NDP + Phosphoenolpyruvate (R02320, EC 2.7.1.40). Catalysed by pyruvate kinase: pyk.
  Oxaloacetate <=> L-Aspartate. L-Aspartate + H2O + Oxygen <=> Oxaloacetate + Ammonia + Hydrogen peroxide (R00357, EC 1.4.3.16). Catalysed by L-aspartate oxidase: nadB.
  Oxaloacetate <=> Pyruvate. Oxaloacetate + 2 Sodium cation <=> Pyruvate + CO2 + 2 Sodium cation (R12212, EC 7.2.4.2). Catalysed by oxaloacetate decarboxylase (Na+ extruding) subunit alpha: oadA (ACM613_06690).
  2-Oxoglutarate <=> Succinyl-CoA. 2-Oxoglutarate + CoA + NAD+ <=> Succinyl-CoA + CO2 + NADH + H+ (R08549, EC 1.2.1.105). Catalysed by dihydrolipoyl dehydrogenase: lpdA; 2-oxoglutarate dehydrogenase E2 component (dihydrolipoamide succinyltransferase): odhB.
  2-Methylpropanoyl-CoA <=> 2-Methylprop-2-enoyl-CoA. 2-Methylpropanoyl-CoA + Acceptor <=> 2-Methylprop-2-enoyl-CoA + Reduced acceptor (R02661, EC 1.3.8.7). Catalysed by acyl-CoA dehydrogenase: ACM613_00120.
  2-Methylprop-2-enoyl-CoA <=> (S)-3-Hydroxyisobutyryl-CoA. 2-Methylprop-2-enoyl-CoA + H2O <=> (S)-3-Hydroxyisobutyryl-CoA (R04224, EC 4.2.1.17). Catalysed by 3-hydroxyacyl-CoA dehydrogenase / enoyl-CoA hydratase / 3-hydroxybutyryl-CoA epimerase: fadJ; 3-hydroxyacyl-CoA dehydrogenase / enoyl-CoA hydratase / 3-hydroxybutyryl-CoA epimerase / enoyl-CoA isomerase: fadB.
  Itaconate <=> Itaconyl-CoA. ATP + Itaconate + CoA <=> ADP + Orthophosphate + Itaconyl-CoA (R02404, EC 6.2.1.5). Catalysed by succinyl-CoA synthetase alpha subunit: sucD; succinyl-CoA synthetase beta subunit: sucC.
  GTP <=> GMP. GTP + H2O <=> GMP + Diphosphate (R00426, EC 3.6.1.9). Catalysed by nucleoside triphosphate diphosphatase: mazG.
  GTP <=> Guanosine 3'-diphosphate 5'-triphosphate. ATP + GTP <=> AMP + Guanosine 3'-diphosphate 5'-triphosphate (R00429, EC 2.7.6.5). Catalysed by GTP pyrophosphokinase: relA (ACM613_05325); GTP diphosphokinase / guanosine-3',5'-bis(diphosphate) 3'-diphosphatase: spoT (ACM613_03645).
  Guanosine 3',5'-bis(diphosphate) <=> GDP. Guanosine 3',5'-bis(diphosphate) + H2O <=> GDP + Diphosphate (R00336, EC 3.1.7.2). Catalysed by GTP diphosphokinase / guanosine-3',5'-bis(diphosphate) 3'-diphosphatase: spoT.
  GDP <=> GTP. GTP + Pyruvate <=> GDP + Phosphoenolpyruvate (R00430, EC 2.7.1.40). Catalysed by pyruvate kinase: pyk.
  Xanthosine 5'-phosphate <=> Xanthosine. Xanthosine 5'-phosphate + H2O <=> Xanthosine + Orthophosphate (R02719, EC 3.1.3.5). Catalysed by 5'/3'-nucleotidase: surE.
  dGTP <=> dGMP. dGTP + H2O <=> dGMP + Diphosphate (R01855, EC 3.6.1.-). Catalysed by XTP/dITP diphosphohydrolase: rdgB (ACM613_11740).
  Deoxyguanosine <=> dGMP. dGMP + H2O <=> Deoxyguanosine + Orthophosphate (R01968, EC 3.1.3.5, 3.1.3.89). Catalysed by 5'/3'-nucleotidase: surE; 5'-deoxynucleotidase: yfbR (ACM613_08220).
  Dihydrofolate <=> Folate. Dihydrofolate + NAD+ <=> Folate + NADH + H+ (R02235, EC 1.5.1.3). Catalysed by dihydrofolate reductase: folA.
  Folate <=> Tetrahydrofolate. Tetrahydrofolate + 2 NAD+ <=> Folate + 2 NADH + 2 H+ (R00937, EC 1.5.1.3). Catalysed by dihydrofolate reductase: folA.
  Tetrahydrofolate <=> 10-Formyltetrahydrofolate. 10-Formyltetrahydrofolate + H2O <=> Formate + Tetrahydrofolate (R00944, EC 3.5.1.10). Catalysed by formyltetrahydrofolate deformylase: purU (ACM613_01730).
  Tetrahydrofolate <=> 5,10-Methenyltetrahydrofolate. 5'-Phosphoribosylglycinamide + 5,10-Methenyltetrahydrofolate + H2O <=> 5'-Phosphoribosyl-N-formylglycinamide + Tetrahydrofolate (R04326, EC 2.1.2.2). Catalysed by phosphoribosylglycinamide formyltransferase 1: purN.
  Folate <=> Tetrahydrofolate. Tetrahydrofolate + 2 NADP+ <=> Folate + 2 NADPH + 2 H+ (R00940, EC 1.5.1.3). Catalysed by dihydrofolate reductase: folA.
  Dihydrofolate <=> Folate. Dihydrofolate + NADP+ <=> Folate + NADPH + H+ (R02236, EC 1.5.1.3). Catalysed by dihydrofolate reductase: folA.
  Thiosulfate <=> Sulfite. Thiosulfate + Cyanide ion <=> Sulfite + Thiocyanate (R01931, EC 2.8.1.1). Catalysed by thiosulfate sulfurtransferase: glpE (ACM613_03570).
  AMP <=> Adenine. AMP + H2O <=> Adenine + D-Ribose 5-phosphate (R00182, EC 3.2.2.4). Catalysed by pyrimidine/purine-5'-nucleotide nucleosidase: ppnN (ACM613_11585).
  AMP <=> Adenine. AMP + Diphosphate <=> Adenine + 5-Phospho-alpha-D-ribose 1-diphosphate (R00190, EC 2.4.2.7). Catalysed by adenine phosphoribosyltransferase: apt (ACM613_07455).
  ATP <=> AMP. ATP + H2O <=> AMP + Diphosphate (R00087, EC 3.6.1.9). Catalysed by nucleoside triphosphate diphosphatase: mazG.
  dATP <=> dADP. dATP + Pyruvate <=> dADP + Phosphoenolpyruvate (R01138, EC 2.7.1.40). Catalysed by pyruvate kinase: pyk.
  dADP <=> dAMP. ATP + dAMP <=> ADP + dADP (R01547, EC 2.7.4.3). Catalysed by adenylate kinase: adk.
  dAMP <=> Deoxyadenosine. dAMP + H2O <=> Deoxyadenosine + Orthophosphate (R02088, EC 3.1.3.5, 3.1.3.89). Catalysed by 5'/3'-nucleotidase: surE; 5'-deoxynucleotidase: yfbR.
  1-(5'-Phosphoribosyl)-5-amino-4-imidazolecarboxamide <=> 5-Amino-4-imidazolecarboxyamide. 1-(5'-Phosphoribosyl)-5-amino-4-imidazolecarboxamide + Diphosphate <=> 5-Amino-4-imidazolecarboxyamide + 5-Phospho-alpha-D-ribose 1-diphosphate (R04378, EC 2.4.2.7). Catalysed by adenine phosphoribosyltransferase: apt.
  Dimethylallyl diphosphate <=> tRNA containing 6-isopentenyladenosine. Dimethylallyl diphosphate + tRNA adenine <=> Diphosphate + tRNA containing 6-isopentenyladenosine (R01122, EC 2.5.1.75). Catalysed by tRNA dimethylallyltransferase: miaA (ACM613_04105).
  3-Methyl-2-oxobutanoic acid <=> [Dihydrolipoyllysine-residue (2-methylpropanoyl)transferase] S-(2-methylpropanoyl)dihydrolipoyllysine. 3-Methyl-2-oxobutanoic acid + Enzyme N6-(lipoyl)lysine <=> [Dihydrolipoyllysine-residue (2-methylpropanoyl)transferase] S-(2-methylpropanoyl)dihydrolipoyllysine + CO2 (R01701, EC 1.2.4.4). Catalysed by 2-oxoisovalerate dehydrogenase E1 component subunit beta: ACM613_09020.
  2-Oxobutanoate <=> 2-(alpha-Hydroxypropyl)thiamine diphosphate. 2-Oxobutanoate + Thiamin diphosphate <=> 2-(alpha-Hydroxypropyl)thiamine diphosphate + CO2 (R10996, EC 1.2.4.4). Catalysed by 2-oxoisovalerate dehydrogenase E1 component subunit beta: ACM613_09020.
  2-(alpha-Hydroxypropyl)thiamine diphosphate <=> Enzyme N6-(S-propyldihydrolipoyl)lysine. 2-(alpha-Hydroxypropyl)thiamine diphosphate + Enzyme N6-(lipoyl)lysine <=> Enzyme N6-(S-propyldihydrolipoyl)lysine + Thiamin diphosphate (R10997, EC 1.2.4.4). Catalysed by 2-oxoisovalerate dehydrogenase E1 component subunit beta: ACM613_09020.
  (S)-3-Methyl-2-oxopentanoic acid <=> [Dihydrolipoyllysine-residue (2-methylpropanoyl)transferase] S-(2-methylbutanoyl)dihydrolipoyllysine. (S)-3-Methyl-2-oxopentanoic acid + Enzyme N6-(lipoyl)lysine <=> [Dihydrolipoyllysine-residue (2-methylpropanoyl)transferase] S-(2-methylbutanoyl)dihydrolipoyllysine + CO2 (R04225, EC 1.2.4.4). Catalysed by 2-oxoisovalerate dehydrogenase E1 component subunit beta: ACM613_09020.
  beta-D-Glucose <=> beta-D-Glucose 6-phosphate. ATP + beta-D-Glucose <=> ADP + beta-D-Glucose 6-phosphate (R01600, EC 2.7.1.2). Catalysed by glucokinase: glk.
  alpha-D-Glucose <=> Dextrin. Dextrin + H2O <=> D-Glucose + Dextrin (R01791, EC 3.2.1.10). Catalysed by oligo-1,6-glucosidase: ACM613_04185.
  CTP <=> CMP. CTP + H2O <=> CMP + Diphosphate (R00515, EC 3.6.1.9, 3.6.1.-). Catalysed by nucleoside triphosphate diphosphatase: mazG; nucleoside triphosphate pyrophosphatase: ACM613_03700.
  CMP <=> Cytosine. CMP + H2O <=> Cytosine + D-Ribose 5-phosphate (R00510, EC 3.2.2.10). Catalysed by pyrimidine/purine-5'-nucleotide nucleosidase: ppnN.
  CMP <=> Cytidine. CMP + H2O <=> Cytidine + Orthophosphate (R00511, EC 3.1.3.5). Catalysed by 5'/3'-nucleotidase: surE.
  CMP <=> Cytidine. ATP + Cytidine <=> ADP + CMP (R00513, EC 2.7.1.48). Catalysed by uridine kinase: udk (ACM613_01115).
  CMP <=> Cytidine. UTP + Cytidine <=> UDP + CMP (R00516). Catalysed by uridine kinase: udk.
  CMP <=> Cytidine. GTP + Cytidine <=> GDP + CMP (R00517, EC 2.7.1.48). Catalysed by uridine kinase: udk.
  CMP <=> Cytidine. dATP + Cytidine <=> dADP + CMP (R01548). Catalysed by uridine kinase: udk.

This pathway is Metabolic pathways - Opacimonas immobilis.
KEGG pathway oim01100
